allOutput (diCenzo-GC/S_meliloti_pSymA_swapping): Aminoacyl-tRNA biosynthesis
Organism: an organism or community that the file does not name
21 reactions and 22 genes.
The model file names no subsystems; reactions are grouped by the subsystem or pathway that their identifiers have in BiGG, VMH, KEGG or MetaCyc, so a group may be only a fragment of its pathway.

1. L-Tyrosyl-tRNA(Tyr) synthetase, EC 6.1.1.1
   tRNA(Tyr) + H+ + ATP + L-Tyrosine → PPi + AMP + L-Tyrosyl-tRNA(Tyr)  (cytosol)
   Genes: smc00526 or smc00526

2. L-Alanyl-tRNA(Ala) synthetase, EC 6.1.1.7
   tRNA(Ala) + H+ + ATP + L-Alanine → PPi + AMP + L-Alanyl-tRNA  (cytosol)
   Genes: smc00475 or smc00475

3. L-Arginyl-tRNA(Arg) synthetase, EC 6.1.1.19
   tRNA(Arg) + H+ + ATP + L-Arginine → PPi + AMP + L-Arginyl-tRNA  (cytosol)
   Genes: smc02073 or smc02073

4. L-Aspartyl-tRNA(Asn) synthetase, EC 6.1.1.23
   tRNA(Asp) + H+ + ATP + L-Aspartate → PPi + AMP + Asp-tRNA(Asn)  (cytosol)
   Genes: unknown gene

5. L-Aspartyl-tRNA(Asn) amidotransferase, EC 6.3.5.6
   H2O + ATP + L-Asparagine + Asp-tRNA(Asn) → H+ + Phosphate + ADP + L-Glutamate + Asn-tRNA(Asn)  (cytosol)
   Genes: (smc01350 and smc01352 and smc01353) or (smc01350 and smc01352 and smc01353)

6. L-Glutamyl-tRNA(Gln) synthetase, EC 6.1.1.24
   tRNA(Gln) + H+ + ATP + L-Glutamate → PPi + AMP + Glu-tRNA(Gln)  (cytosol)
   Genes: unknown gene

7. L-Glutamyl-tRNA(Gln) amidotransferase, EC 6.3.5.7
   H2O + ATP + L-Glutamine + Glu-tRNA(Gln) → H+ + Phosphate + ADP + L-Glutamate + Gln-tRNA(Gln)  (cytosol)
   Genes: (smc01350 and smc01352 and smc01353) or (smc01350 and smc01352 and smc01353)

8. L-Cysteinyl-tRNA(Cys) synthetase, EC 6.1.1.16
   tRNA(Cys) + H+ + ATP + L-Cysteine → PPi + AMP + L-Cysteinyl-tRNA(Cys)  (cytosol)
   Genes: smc02551 or smc02551

9. L-Glycyl-tRNA(Gly) synthetase, EC 6.1.1.14
   tRNA(Gly) + H+ + ATP + Glycine → PPi + AMP + Glycyl-tRNA(Gly)  (cytosol)
   Genes: (smc00851 and smc00855) or (smc00851 and smc00855)

10. L-Histidyl-tRNA(His) synthetase, EC 6.1.1.21
   tRNA(His) + H+ + ATP + L-Histidine → PPi + AMP + L-Histidyl-tRNA(His)  (cytosol)
   Genes: smc00919 or smc00919

11. L-Isoleucyl:tRNA(Ile) synthetase, EC 6.1.1.5
   tRNA(Ile) + H+ + ATP + L-Isoleucine → PPi + AMP + L-Isoleucyl-tRNA(Ile)  (cytosol)
   Genes: smc00908 or smc00908

12. L-Leucyl-tRNA(Leu) synthetase, EC 6.1.1.4
   tRNA(Leu) + H+ + ATP + L-Leucine → PPi + AMP + L-Leucyl-tRNA  (cytosol)
   Genes: smc02804 or smc02804

13. L-Lysyl-tRNA(Lys) synthetase, EC 6.1.1.6
   tRNA(Lys) + H+ + ATP + L-Lysine → PPi + AMP + L-Lysyl-tRNA  (cytosol)
   Genes: smc03173 or smc03173

14. L-Methionyl-tRNA(Met) synthetase, EC 6.1.1.10
   tRNA(Met) + H+ + ATP + L-Methionine → PPi + AMP + L-Methionyl-tRNA  (cytosol)
   Genes: smc01192 or smc01192

15. L-Phenylalanyl-tRNA(Phe) synthetase, EC 6.1.1.20
   tRNA(Phe) + H+ + ATP + L-Phenylalanine → PPi + AMP + L-Phenylalanyl-tRNA(Phe)  (cytosol)
   Genes: (smc00365 and smc00366) or (smc00365 and smc00366)

16. L-Prolyl-tRNA(Pro) synthetase, EC 6.1.1.15
   tRNA(Pro) + H+ + ATP + L-Proline → PPi + AMP + L-Prolyl-tRNA(Pro)  (cytosol)
   Genes: smc01934 or smc01934

17. L-Seryl-tRNA(Ser) synthetase, EC 6.1.1.11
   tRNA(Ser) + H+ + ATP + L-Serine → PPi + AMP + L-Seryl-tRNA(Ser)  (cytosol)
   Genes: smc02064 or smc02064

18. L-Threonyl-tRNA(Thr) synthetase, EC 6.1.1.3
   tRNA(Thr) + H+ + ATP + L-Threonine → PPi + AMP + L-Threonyl-tRNA(Thr)  (cytosol)
   Genes: smc01010 or smc01010

19. L-Tryptophanyl-tRNA(Trp) synthetase, EC 6.1.1.2
   tRNA(Trp) + H+ + ATP + L-Tryptophan → PPi + AMP + L-Tryptophanyl-tRNA(Trp)  (cytosol)
   Genes: smc01121 or smc01121

20. L-Valyl-tRNA(Val) synthetase, EC 6.1.1.9
   tRNA(Val) + H+ + ATP + L-Valine → PPi + AMP + L-Valyl-tRNA(Val)  (cytosol)
   Genes: smc02080 or smc02080

21. L-Aspartyl-tRNA(Asp) synthetase, EC 6.1.1.12, 6.1.1.23
   tRNA(Asp) + H+ + ATP + L-Aspartate → PPi + AMP + L-Aspartyl-tRNA(Asp)  (cytosol)
   Genes: smc01756 or smc01756